AGORA2 Escherichia coli IAI39: Heme synthesis
Organism: Escherichia coli IAI39
9 reactions and 13 genes.

reaction | equation | compartment | EC | gene rule | PMID
Ferrochelatase, Cytosol | Fe2+ + Protoporphyrin → 2 H+ + Protoheme | cytosol | - | ECIAI39_0196 | -
Heme O synthase | Farnesyl diphosphate + H2O + Protoheme → Heme O + Diphosphate | cytosol | 2.5.1.- | ECIAI39_0245 | -
glutamate-1-semialdehyde aminotransferase | L-Glutamate 1-semialdehyde ⇌ 5-Amino-4-oxopentanoate | cytosol | 5.4.3.8 | ECIAI39_0158 or YP_002406204.1 | -
Porphobilinogen Synthase | 2 5-Amino-4-oxopentanoate → 2 H2O + H+ + Porphobilinogen | cytosol | 4.2.1.24 | ECIAI39_0310 | -
Hydroxymethylbilane Synthase | H2O + 4 Porphobilinogen → Hydroxymethylbilane + 4 Ammonium | cytosol | 2.5.1.61, 4.3.1.8 | YP_002408913.1 or ECIAI39_2985 | -
Uroporphyrinogen-Iii Synthase | Hydroxymethylbilane → H2O + Uroporphyrinogen III | cytosol | 4.2.1.75 | (YP_002408914.1 or ECIAI39_2986) or (YP_002406388.1 or ECIAI39_0346) | -
Uroporphyrinogen Decarboxylase (Uroporphyrinogen Iii) | 4 H+ + Uroporphyrinogen III → 4 CO2 + Coproporphyrinogen III | cytosol | 4.1.1.37 | ECIAI39_4387 | -
Coproporphyrinogen Oxidase (O2 Required) | Coproporphyrinogen III + 2 H+ + O2 → 2 CO2 + 2 H2O + Protoporphyrinogen IX | cytosol | 1.3.3.3 | ECIAI39_2581 | -
uroporphyrinogen decarboxylase (uroporphyrinogen I) | UroporphyrinogenI + 4 H+ → 4 CO2 + Coproporphyrinogen I | cytosol | 4.1.1.37 | ECIAI39_4387 | -